Model Exported from COBRA Toolbox (emilpaulitz/PCM): galactolipid synthesis, eukaryotic pathway
Organism: an organism or community that the file does not name
10 reactions and 3 genes.

reaction | equation | compartment | EC | gene rule | PMID
monogalactosyldiacylglycerol synthase | UDP-alpha-D-galactose [chloroplast] + [GL0201] DG(18:2(9Z,12Z)/18:2(9Z,12Z)) [chloroplastMembrane] -> Uridine diphosphate [chloroplast] + H+, proton [chloroplast] + [GL0501] MGDG(18:2(9Z,12Z)/18:2(9Z,12Z)) [chloroplastMembrane] | several | 2.4.1.46 | - | 11553816
omega-6 fatty acid desaturase, chloroplastic | O2, oxygen [chloroplast] + 2 H+, proton [chloroplast] + 2 Reduced ferredoxin [chloroplast] + [GL0501] MGDG(18:1(9Z)/18:2(9Z,12Z)) [chloroplastMembrane] -> 2 H2O, water [chloroplast] + 2 Oxidized ferredoxin [chloroplast] + [GL0501] MGDG(18:2(9Z,12Z)/18:2(9Z,12Z)) [chloroplastMembrane] | several | 1.14.19.23 | ATTaz_0_4G38050 | -
digalactosyldiacylglycerol synthase | UDP-alpha-D-galactose [chloroplast] + [GL0501] MGDG(18:2(9Z,12Z)/18:2(9Z,12Z)) [chloroplastMembrane] -> Uridine diphosphate [chloroplast] + H+, proton [chloroplast] + [GL0501] DGDG(18:2(9Z,12Z)/18:2(9Z,12Z)) [chloroplastMembrane] | several | 2.4.1.241 | - | -
sn-2 acyl-lipid omega-3 desaturase, chloroplastic | O2, oxygen [chloroplast] + 2 H+, proton [chloroplast] + 2 Reduced ferredoxin [chloroplast] + [GL0501] MGDG(16:0/18:2(9Z,12Z)), eukaryotic [chloroplastMembrane] -> 2 H2O, water [chloroplast] + 2 Oxidized ferredoxin [chloroplast] + [GL0501] MGDG(16:0/18:3(9Z,12Z,15Z)), eukaryotic [chloroplastMembrane] | several | 1.14.19.35 | ATTaz_0_3G20180 or ATTaz_0_5G14410 | 15545277
sn-2 acyl-lipid omega-3 desaturase, chloroplastic | O2, oxygen [chloroplast] + 2 H+, proton [chloroplast] + 2 Reduced ferredoxin [chloroplast] + [GL0501] MGDG(18:2(9Z,12Z)/18:2(9Z,12Z)) [chloroplastMembrane] -> 2 H2O, water [chloroplast] + 2 Oxidized ferredoxin [chloroplast] + [GL0501] MGDG(18:2(9Z,12Z)_18:3(9Z,12Z,15Z)) [chloroplastMembrane] | several | 1.14.19.35 | ATTaz_0_3G20180 or ATTaz_0_5G14410 | 15545277
sn-2 acyl-lipid omega-3 desaturase, chloroplastic | O2, oxygen [chloroplast] + 2 H+, proton [chloroplast] + 2 Reduced ferredoxin [chloroplast] + [GL0501] MGDG(18:2(9Z,12Z)_18:3(9Z,12Z,15Z)) [chloroplastMembrane] -> 2 H2O, water [chloroplast] + 2 Oxidized ferredoxin [chloroplast] + [GL0501] MGDG(18:3(9Z,12Z,15Z)/18:3(9Z,12Z,15Z)) [chloroplastMembrane] | several | 1.14.19.35 | ATTaz_0_3G20180 or ATTaz_0_5G14410 | 15545277
omega-6 fatty acid desaturase, chloroplastic | O2, oxygen [chloroplast] + 2 H+, proton [chloroplast] + 2 Reduced ferredoxin [chloroplast] + [GL0501] DGDG(18:1(9Z)_18:2(9Z,12Z)) [chloroplastMembrane] -> 2 H2O, water [chloroplast] + 2 Oxidized ferredoxin [chloroplast] + [GL0501] DGDG(18:2(9Z,12Z)/18:2(9Z,12Z)) [chloroplastMembrane] | several | 1.14.19.23 | ATTaz_0_4G38050 | -
sn-2 acyl-lipid omega-3 desaturase, chloroplastic | O2, oxygen [chloroplast] + 2 H+, proton [chloroplast] + 2 Reduced ferredoxin [chloroplast] + [GL0501] DGDG(18:2(9Z,12Z)/18:2(9Z,12Z)) [chloroplastMembrane] -> 2 H2O, water [chloroplast] + 2 Oxidized ferredoxin [chloroplast] + [GL0501] DGDG(18:2(9Z,12Z)_18:3(9Z,12Z,15Z)) [chloroplastMembrane] | several | 1.14.19.35 | ATTaz_0_3G20180 or ATTaz_0_5G14410 | 15545277
sn-2 acyl-lipid omega-3 desaturase, chloroplastic | O2, oxygen [chloroplast] + 2 H+, proton [chloroplast] + 2 Reduced ferredoxin [chloroplast] + [GL0501] DGDG(18:2(9Z,12Z)_18:3(9Z,12Z,15Z)) [chloroplastMembrane] -> 2 H2O, water [chloroplast] + 2 Oxidized ferredoxin [chloroplast] + [GL0501] DGDG(18:3(9Z,12Z,15Z)/18:3(9Z,12Z,15Z)) [chloroplastMembrane] | several | 1.14.19.35 | ATTaz_0_3G20180 or ATTaz_0_5G14410 | 15545277
sn-2 acyl-lipid omega-3 desaturase, chloroplastic | O2, oxygen [chloroplast] + 2 H+, proton [chloroplast] + 2 Reduced ferredoxin [chloroplast] + [GL0501] DGDG(16:0/18:2(9Z,12Z)), eukaryotic [chloroplastMembrane] -> 2 H2O, water [chloroplast] + 2 Oxidized ferredoxin [chloroplast] + [GL0501] DGDG(16:0/18:3(9Z,12Z,15Z)), eukaryotic [chloroplastMembrane] | several | 1.14.19.35 | ATTaz_0_3G20180 or ATTaz_0_5G14410 | 15545277